Fatty acid synthesis in Klebsiella pneumoniae pneumoniae MGH78578
Subsystem of AGORA 1.03 Klebsiella pneumoniae pneumoniae MGH78578, a genome-scale metabolic model of Klebsiella pneumoniae pneumoniae MGH78578. It holds 135 reactions and 13 genes.

reaction | equation | compartment | EC | gene rule | PMID
3OAS2M3: 2-methylpropionyl-ACPmalonyl-[acyl-carrier-protein] C-acyltransferase (decarboxylating) | 2-methylpropionyl-ACP,isobutyryl-ACP + H+ + Malonyl-[acyl-carrier protein] => 4-methyl-3-oxo-pentanoyl-ACP + acyl carrier protein + CO2 | cytosol | - | 272620.3.peg.1106 and 272620.3.peg.1110 | -
3OAR4M5: 4-methyl-3-oxo-pentanoyl-ACPNADP+ oxidoreductase | 4-methyl-3-oxo-pentanoyl-ACP + H+ + NADPH <=> 4-methyl-3-hydroxy-pentanoyl-ACP + NADP+ | cytosol | - | 272620.3.peg.1108 or 272620.3.peg.1712 or 272620.3.peg.841 | -
3HAD4M5: 4-methyl-3-hydroxy-pentanoyl-ACP hydro-lyase | 4-methyl-3-hydroxy-pentanoyl-ACP => 4-methyl-trans-pent-2-enoyl-ACP + H2O | cytosol | - | 272620.3.peg.197 | -
EAR4M5x: 4-methyl-trans-pent-2-enoyl-ACPNAD+ oxidoreductase (A-specific) | 4-methyl-trans-pent-2-enoyl-ACP + H+ + NADH => 4-methyl-pentanoyl-ACP + NAD+ | cytosol | - | 272620.3.peg.1308 | -
3OAS4M5: 4-methyl-pentanoyl-ACPmalonyl-[acyl-carrier-protein] C-acyltransferase (decarboxylating) | 4-methyl-pentanoyl-ACP + H+ + Malonyl-[acyl-carrier protein] => 6-methyl-3-oxo-heptanoyl-ACP + acyl carrier protein + CO2 | cytosol | - | 272620.3.peg.1106 and 272620.3.peg.1110 | -
3OAR6M7: 6-methyl-3-oxo-heptanoyl-ACPNADP+ oxidoreductase | 6-methyl-3-oxo-heptanoyl-ACP + H+ + NADPH <=> 6-methyl-3-hydroxy-heptanoyl-ACP + NADP+ | cytosol | - | 272620.3.peg.1108 or 272620.3.peg.1712 or 272620.3.peg.841 | -
3HAD6M7: 6-methyl-3-hydroxy-heptanoyl-ACP hydro-lyase | 6-methyl-3-hydroxy-heptanoyl-ACP => 6-methyl-trans-hept-2-enoyl-ACP + H2O | cytosol | - | 272620.3.peg.197 | -
EAR6M7x: 6-methyl-trans-hept-2-enoyl-ACPNAD+ oxidoreductase (A-specific) | 6-methyl-trans-hept-2-enoyl-ACP + H+ + NADH => 6-methyl-heptanoyl-ACP + NAD+ | cytosol | - | 272620.3.peg.1308 | -
3OAS6M7: 6-methyl-heptanoyl-ACPmalonyl-[acyl-carrier-protein] C-acyltransferase (decarboxylating) | 6-methyl-heptanoyl-ACP + H+ + Malonyl-[acyl-carrier protein] => 8-methyl-3-oxo-nonanoyl-ACP + acyl carrier protein + CO2 | cytosol | - | 272620.3.peg.1106 and 272620.3.peg.1110 | -
3OAR8M9: 8-methyl-3-oxo-nonanoyl-ACPNADP+ oxidoreductase | 8-methyl-3-oxo-nonanoyl-ACP + H+ + NADPH <=> 8-methyl-3-hydroxy-nonanoyl-ACP + NADP+ | cytosol | - | 272620.3.peg.1108 or 272620.3.peg.1712 or 272620.3.peg.841 | -
3HAD8M9: 8-methyl-3-hydroxy-nonanoyl-ACP hydro-lyase | 8-methyl-3-hydroxy-nonanoyl-ACP => 8-methyl-trans-non-2-enoyl-ACP + H2O | cytosol | - | 272620.3.peg.197 | -
EAR8M9x: 8-methyl-trans-non-2-enoyl-ACPNAD+ oxidoreductase (A-specific) | 8-methyl-trans-non-2-enoyl-ACP + H+ + NADH => 8-methyl-nonanoyl-ACP + NAD+ | cytosol | - | 272620.3.peg.1308 | -
3OAS8M9: 8-methyl-nonanoyl-ACPmalonyl-[acyl-carrier-protein] C-acyltransferase (decarboxylating) | 8-methyl-nonanoyl-ACP + H+ + Malonyl-[acyl-carrier protein] => 10-methyl-3-oxo-undecanoyl-ACP + acyl carrier protein + CO2 | cytosol | - | 272620.3.peg.1106 and 272620.3.peg.1110 | -
3OAR10M11: 10-methyl-3-oxo-undecanoyl-ACPNADP+ oxidoreductase | 10-methyl-3-oxo-undecanoyl-ACP + H+ + NADPH <=> 10-methyl-3-hydroxy-undecanoyl-ACP + NADP+ | cytosol | - | 272620.3.peg.1108 or 272620.3.peg.1712 or 272620.3.peg.841 | -
3HAD10M11: 10-methyl-3-hydroxy-undecanoyl-ACP hydro-lyase | 10-methyl-3-hydroxy-undecanoyl-ACP => 10-methyl-trans-undec-2-enoyl-ACP + H2O | cytosol | - | 272620.3.peg.197 | -
EAR10M11x: 10-methyl-trans-undec-2-enoyl-ACPNAD+ oxidoreductase (A-specific) | 10-methyl-trans-undec-2-enoyl-ACP + H+ + NADH => 10-methyl-undecanoyl-ACP + NAD+ | cytosol | - | 272620.3.peg.1308 | -
3OAS10M11: 10-methyl-undecanoyl-ACPmalonyl-[acyl-carrier-protein] C-acyltransferase (decarboxylating) | 10-methyl-undecanoyl-ACP + H+ + Malonyl-[acyl-carrier protein] => 12-methyl-3-oxo-tridecanoyl-ACP + acyl carrier protein + CO2 | cytosol | - | 272620.3.peg.1106 and 272620.3.peg.1110 | -
3OAR12M13: 12-methyl-3-oxo-tridecanoyl-ACPNADP+ oxidoreductase | 12-methyl-3-oxo-tridecanoyl-ACP + H+ + NADPH <=> 12-methyl-3-hydroxy-tridecanoyl-ACP + NADP+ | cytosol | - | 272620.3.peg.1108 or 272620.3.peg.1712 or 272620.3.peg.841 | -
3HAD12M13: 12-methyl-3-hydroxy-tridecanoyl-ACP hydro-lyase | 12-methyl-3-hydroxy-tridecanoyl-ACP => 12-methyl-trans-tridec-2-enoyl-ACP + H2O | cytosol | - | 272620.3.peg.197 | -
EAR12M13x: 12-methyl-trans-tridec-2-enoyl-ACPNAD+ oxidoreductase (A-specific) | 12-methyl-trans-tridec-2-enoyl-ACP + H+ + NADH => 12-methyl-tridecanoyl-ACP + NAD+ | cytosol | - | 272620.3.peg.1308 | -
3OAS12M13: 12-methyl-tridecanoyl-ACPmalonyl-[acyl-carrier-protein] C-acyltransferase (decarboxylating) | 12-methyl-tridecanoyl-ACP + H+ + Malonyl-[acyl-carrier protein] => 14-methyl-3-oxo-pentadecanoyl-ACP + acyl carrier protein + CO2 | cytosol | - | 272620.3.peg.1106 and 272620.3.peg.1110 | -
3OAR14M15: 14-methyl-3-oxo-pentadecanoyl-ACPNADP+ oxidoreductase | 14-methyl-3-oxo-pentadecanoyl-ACP + H+ + NADPH <=> 14-methyl-3-hydroxy-pentadecanoyl-ACP + NADP+ | cytosol | - | 272620.3.peg.1108 or 272620.3.peg.1712 or 272620.3.peg.841 | -
3HAD14M15: 14-methyl-3-hydroxy-pentadecanoyl-ACP hydro-lyase | 14-methyl-3-hydroxy-pentadecanoyl-ACP => 14-methyl-trans-pentadec-2-enoyl-ACP + H2O | cytosol | - | 272620.3.peg.197 | -
EAR14M15x: 14-methyl-trans-pentadec-2-enoyl-ACPNAD+ oxidoreductase (A-specific) | 14-methyl-trans-pentadec-2-enoyl-ACP + H+ + NADH => 14-methyl-pentadecanoyl-ACP + NAD+ | cytosol | - | 272620.3.peg.1308 | -
AACPS7: acyl-[acyl-carrier-protein] synthetase  (n-C12:0) | acyl carrier protein + ATP + laurate => AMP + Dodecanoyl-ACP (n-C12:0ACP) + Diphosphate | cytosol | 6.2.1. | - | -
3OAS140: 3-oxoacyl-[acyl-carrier-protein] synthase (n-C14:0) | Dodecanoyl-ACP (n-C12:0ACP) + H+ + Malonyl-[acyl-carrier protein] => 3-Oxotetradecanoyl-[acyl-carrier protein] + acyl carrier protein + CO2 | cytosol | 2.3.1.86 | (272620.3.peg.1106 and 272620.3.peg.1110) or 272620.3.peg.2724 | -
3OAR140: 3-oxoacyl-[acyl-carrier-protein] reductase (n-C14:0) | 3-Oxotetradecanoyl-[acyl-carrier protein] + H+ + NADPH <=> (R)-3-Hydroxytetradecanoyl-[acyl-carrier protein] + NADP+ | cytosol | 1.1.1.100, 2.3.1.-, 2.3.1.85 | 272620.3.peg.1108 or 272620.3.peg.1712 or 272620.3.peg.841 | -
3HAD140: 3-hydroxyacyl-[acyl-carrier-protein] dehydratase (n-C14:0) | (R)-3-Hydroxytetradecanoyl-[acyl-carrier protein] => H2O + trans-Tetradec-2-enoyl-[acyl-carrier protein] | cytosol | 2.3.1.-, 2.3.1.85, 2.3.1.86 | 272620.3.peg.1001 or 272620.3.peg.197 | -
EAR140x: enoyl-[acyl-carrier-protein] reductase (NADH) (n-C14:0) | H+ + NADH + trans-Tetradec-2-enoyl-[acyl-carrier protein] => Myristoyl-ACP (n-C14:0ACP) + NAD+ | cytosol | 2.3.1.- | 272620.3.peg.1308 | -
3OAS160: 3-oxoacyl-[acyl-carrier-protein] synthase (n-C16:0) | H+ + Malonyl-[acyl-carrier protein] + Myristoyl-ACP (n-C14:0ACP) => 3-Oxohexadecanoyl-[acyl-carrier protein] + acyl carrier protein + CO2 | cytosol | 2.3.1.86 | (272620.3.peg.1106 and 272620.3.peg.1110) or 272620.3.peg.2724 | -
3OAR160: 3-oxoacyl-[acyl-carrier-protein] reductase (n-C16:0) | 3-Oxohexadecanoyl-[acyl-carrier protein] + H+ + NADPH <=> R-3-hydroxypalmitoyl-[acyl-carrier protein] + NADP+ | cytosol | 1.1.1.100, 2.3.1.-, 2.3.1.85 | 272620.3.peg.1108 or 272620.3.peg.1712 or 272620.3.peg.841 | -
3HAD160: 3-hydroxyacyl-[acyl-carrier-protein] dehydratase (n-C16:0) | R-3-hydroxypalmitoyl-[acyl-carrier protein] => H2O + trans-Hexadec-2-enoyl-[acyl-carrier protein] | cytosol | 2.3.1.-, 2.3.1.85, 2.3.1.86 | 272620.3.peg.1001 or 272620.3.peg.197 | -
EAR160x: enoyl-[acyl-carrier-protein] reductase (NADH) (n-C16:0) | H+ + NADH + trans-Hexadec-2-enoyl-[acyl-carrier protein] => NAD+ + Palmitoyl-ACP (n-C16:0ACP) | cytosol | 1.3.1.9 | 272620.3.peg.1308 | -
3OAS180: 3-oxoacyl-[acyl-carrier-protein] synthase (n-C18:0) | H+ + Malonyl-[acyl-carrier protein] + Palmitoyl-ACP (n-C16:0ACP) => 3-Oxooctadecanoyl-[acyl-carrier protein] + acyl carrier protein + CO2 | cytosol | 2.3.1.41 | 272620.3.peg.1106 and 272620.3.peg.1110 | -
3OAR180: 3-oxoacyl-[acyl-carrier-protein] reductase (n-C18:0) | 3-Oxooctadecanoyl-[acyl-carrier protein] + H+ + NADPH <=> (R)-3-Hydroxyoctadecanoyl-[acyl-carrier protein] + NADP+ | cytosol | 1.1.1.100 | 272620.3.peg.1108 or 272620.3.peg.1712 or 272620.3.peg.841 | -
3HAD180: 3-hydroxyacyl-[acyl-carrier-protein] dehydratase (n-C18:0) | (R)-3-Hydroxyoctadecanoyl-[acyl-carrier protein] => H2O + trans-octadec-2-enoyl-[acyl-carrier protein] | cytosol | 2.3.1.-, 4.2.1.-, 4.2.1.61 | 272620.3.peg.197 | -
EAR180x: enoyl-[acyl-carrier-protein] reductase (NADH) (n-C18:0) | H+ + NADH + trans-octadec-2-enoyl-[acyl-carrier protein] => NAD+ + Octadecanoyl-ACP (n-C18:0ACP) | cytosol | 1.3.1.9 | 272620.3.peg.1308 | -
KAS_HP: 3-hydroxy-palmetoyl-ACP synthesis | 2 H+ + Malonyl-[acyl-carrier protein] + Myristoyl-ACP (n-C14:0ACP) + NADPH => R-3-hydroxypalmitoyl-[acyl-carrier protein] + acyl carrier protein + CO2 + NADP+ | cytosol | - | - | -
3OAS3M4: 3-methylbutanoyl-ACPmalonyl-[acyl-carrier-protein] C-acyltransferase (decarboxylating) | 3-methylbutanoyl-ACP,isovaleryl-ACP + H+ + Malonyl-[acyl-carrier protein] => 5-methyl-3-oxo-hexanoyl-ACP + acyl carrier protein + CO2 | cytosol | - | 272620.3.peg.1106 and 272620.3.peg.1110 | -
3OAR5M6: 5-methyl-3-oxo-hexanoyl-ACPNADP+ oxidoreductase | 5-methyl-3-oxo-hexanoyl-ACP + H+ + NADPH <=> 5-methyl-3-hydroxy-hexanoyl-ACP + NADP+ | cytosol | - | 272620.3.peg.1108 or 272620.3.peg.1712 or 272620.3.peg.841 | -
3HAD5M6: 5-methyl-3-hydroxy-hexanoyl-ACP hydro-lyase | 5-methyl-3-hydroxy-hexanoyl-ACP => 5-methyl-trans-hex-2-enoyl-ACP + H2O | cytosol | - | 272620.3.peg.197 | -
EAR5M6x: 5-methyl-trans-hex-2-enoyl-ACPNAD+ oxidoreductase (A-specific) | 5-methyl-trans-hex-2-enoyl-ACP + H+ + NADH => 5-methyl-hexanoyl-ACP + NAD+ | cytosol | - | 272620.3.peg.1308 | -
3OAS5M6: 5-methyl-hexanoyl-ACPmalonyl-[acyl-carrier-protein] C-acyltransferase (decarboxylating) | 5-methyl-hexanoyl-ACP + H+ + Malonyl-[acyl-carrier protein] => 7-methyl-3-oxo-octanoyl-ACP + acyl carrier protein + CO2 | cytosol | - | 272620.3.peg.1106 and 272620.3.peg.1110 | -
3OAR7M8: 7-methyl-3-oxo-octanoyl-ACPNADP+ oxidoreductase | 7-methyl-3-oxo-octanoyl-ACP + H+ + NADPH <=> 7-methyl-3-hydroxy-octanoyl-ACP + NADP+ | cytosol | - | 272620.3.peg.1108 or 272620.3.peg.1712 or 272620.3.peg.841 | -
3HAD7M8: 7-methyl-3-hydroxy-octanoyl-ACP hydro-lyase | 7-methyl-3-hydroxy-octanoyl-ACP => 7-methyl-trans-oct-2-enoyl-ACP + H2O | cytosol | - | 272620.3.peg.197 | -
EAR7M8x: 7-methyl-trans-oct-2-enoyl-ACPNAD+ oxidoreductase (A-specific) | 7-methyl-trans-oct-2-enoyl-ACP + H+ + NADH => 7-methyl-octanoyl-ACP + NAD+ | cytosol | - | 272620.3.peg.1308 | -
3OAS7M8: 7-methyl-octanoyl-ACPmalonyl-[acyl-carrier-protein] C-acyltransferase (decarboxylating) | 7-methyl-octanoyl-ACP + H+ + Malonyl-[acyl-carrier protein] => 9-methyl-3-oxo-decanoyl-ACP + acyl carrier protein + CO2 | cytosol | - | 272620.3.peg.1106 and 272620.3.peg.1110 | -
3OAR9M10: 9-methyl-3-oxo-decanoyl-ACPNADP+ oxidoreductase | 9-methyl-3-oxo-decanoyl-ACP + H+ + NADPH <=> 9-methyl-3-hydroxy-decanoyl-ACP + NADP+ | cytosol | - | 272620.3.peg.1108 or 272620.3.peg.1712 or 272620.3.peg.841 | -
3HAD9M10: 9-methyl-3-hydroxy-decanoyl-ACP hydro-lyase | 9-methyl-3-hydroxy-decanoyl-ACP => 9-methyl-trans-dec-2-enoyl-ACP + H2O | cytosol | - | 272620.3.peg.197 | -
EAR9M10x: 9-methyl-trans-dec-2-enoyl-ACPNAD+ oxidoreductase (A-specific) | 9-methyl-trans-dec-2-enoyl-ACP + H+ + NADH => 9-methyl-decanoyl-ACP + NAD+ | cytosol | - | 272620.3.peg.1308 | -
3OAS9M10: 9-methyl-decanoyl-ACPmalonyl-[acyl-carrier-protein] C-acyltransferase (decarboxylating) | 9-methyl-decanoyl-ACP + H+ + Malonyl-[acyl-carrier protein] => 11-methyl-3-oxo-dodecanoyl-ACP + acyl carrier protein + CO2 | cytosol | - | 272620.3.peg.1106 and 272620.3.peg.1110 | -
3OAR11M12: 11-methyl-3-oxo-dodecanoyl-ACPNADP+ oxidoreductase | 11-methyl-3-oxo-dodecanoyl-ACP + H+ + NADPH <=> 11-methyl-3-hydroxy-dodecanoyl-ACP + NADP+ | cytosol | - | 272620.3.peg.1108 or 272620.3.peg.1712 or 272620.3.peg.841 | -
3HAD11M12: 11-methyl-3-hydroxy-dodecanoyl-ACP hydro-lyase | 11-methyl-3-hydroxy-dodecanoyl-ACP => 11-methyl-trans-dodec-2-enoyl-ACP + H2O | cytosol | - | 272620.3.peg.197 | -
EAR11M12x: 11-methyl-trans-dodec-2-enoyl-ACPNAD+ oxidoreductase (A-specific) | 11-methyl-trans-dodec-2-enoyl-ACP + H+ + NADH => 11-methyl-dodecanoyl-ACP + NAD+ | cytosol | - | 272620.3.peg.1308 | -
3OAS11M12: 11-methyl-dodecanoyl-ACPmalonyl-[acyl-carrier-protein] C-acyltransferase (decarboxylating) | 11-methyl-dodecanoyl-ACP + H+ + Malonyl-[acyl-carrier protein] => 13-methyl-3-oxo-tetra-decanoyl-ACP + acyl carrier protein + CO2 | cytosol | - | 272620.3.peg.1106 and 272620.3.peg.1110 | -
3OAR13M14: 13-methyl-3-oxo-tetra-decanoyl-ACPNADP+ oxidoreductase | 13-methyl-3-oxo-tetra-decanoyl-ACP + H+ + NADPH <=> 13-methyl-3-hydroxy-tetra-decanoyl-ACP + NADP+ | cytosol | - | 272620.3.peg.1108 or 272620.3.peg.1712 or 272620.3.peg.841 | -
3HAD13M14: 13-methyl-3-hydroxy-tetra-decanoyl-ACP hydro-lyase | 13-methyl-3-hydroxy-tetra-decanoyl-ACP => 13-methyl-trans-tetra-dec-2-enoyl-ACP + H2O | cytosol | - | 272620.3.peg.197 | -
EAR13M14x: 13-methyl-trans-tetra-dec-2-enoyl-ACPNAD+ oxidoreductase (A-specific) | 13-methyl-trans-tetra-dec-2-enoyl-ACP + H+ + NADH => 13-methyl-tetra-decanoyl-ACP + NAD+ | cytosol | - | 272620.3.peg.1308 | -
3OAS13M14: 13-methyl-tetra-decanoyl-ACPmalonyl-[acyl-carrier-protein] C-acyltransferase (decarboxylating) | 13-methyl-tetra-decanoyl-ACP + H+ + Malonyl-[acyl-carrier protein] => 15-methyl-3-oxo-hexa-decanoyl-ACP + acyl carrier protein + CO2 | cytosol | - | 272620.3.peg.1106 and 272620.3.peg.1110 | -
3OAR15M16: 15-methyl-3-oxo-hexa-decanoyl-ACPNADP+ oxidoreductase | 15-methyl-3-oxo-hexa-decanoyl-ACP + H+ + NADPH <=> 15-methyl-3-hydroxy-hexa-decanoyl-ACP + NADP+ | cytosol | - | 272620.3.peg.1108 or 272620.3.peg.1712 or 272620.3.peg.841 | -
3HAD15M16: 15-methyl-3-hydroxy-hexa-decanoyl-ACP hydro-lyase | 15-methyl-3-hydroxy-hexa-decanoyl-ACP => 15-methyl-trans-hexa-dec-2-enoyl-ACP + H2O | cytosol | - | 272620.3.peg.197 | -
EAR15M16x: 15-methyl-trans-hexa-dec-2-enoyl-ACPNAD+ oxidoreductase (A-specific) | 15-methyl-trans-hexa-dec-2-enoyl-ACP + H+ + NADH => 15-methyl-hexa-decanoyl-ACP + NAD+ | cytosol | - | 272620.3.peg.1308 | -
3OAS4M3O6: 4-methyl-3-oxo-hexanoyl-ACPmalonyl-[acyl-carrier-protein] C-acyltransferase (decarboxylating) | 2-methylbutanoyl-ACP,2-methylbutyryl-ACP + H+ + Malonyl-[acyl-carrier protein] => 4-methyl-3-oxo-hexanoyl-ACP + acyl carrier protein + CO2 | cytosol | - | 272620.3.peg.1106 and 272620.3.peg.1110 | -
3OAR4M6: 4-methyl-3-oxo-hexanoyl-ACPNADP+ oxidoreductase | 4-methyl-3-oxo-hexanoyl-ACP + H+ + NADPH <=> 4-methyl-3-hydroxy-hexanoyl-ACP + NADP+ | cytosol | - | 272620.3.peg.1108 or 272620.3.peg.1712 or 272620.3.peg.841 | -
3HAD4M6: 4-methyl-3-hydroxy-hexanoyl-ACP hydro-lyase | 4-methyl-3-hydroxy-hexanoyl-ACP => 4-methyl-trans-hex-2-enoyl-ACP + H2O | cytosol | - | 272620.3.peg.197 | -
EAR4M6x: 4-methyl-trans-hex-2-enoyl-ACPNAD+ oxidoreductase (A-specific) | 4-methyl-trans-hex-2-enoyl-ACP + H+ + NADH => 4-methyl-hexanoyl-ACP + NAD+ | cytosol | - | 272620.3.peg.1308 | -
3OAS4M6: 4-methyl-hexanoyl-ACPmalonyl-[acyl-carrier-protein] C-acyltransferase (decarboxylating) | 4-methyl-hexanoyl-ACP + H+ + Malonyl-[acyl-carrier protein] => 6-methyl-3-oxo-octanoyl-ACP + acyl carrier protein + CO2 | cytosol | - | 272620.3.peg.1106 and 272620.3.peg.1110 | -
3OAR6M8: 6-methyl-3-oxo-octanoyl-ACPNADP+ oxidoreductase | 6-methyl-3-oxo-octanoyl-ACP + H+ + NADPH <=> 6-methyl-3-hydroxy-octanoyl-ACP + NADP+ | cytosol | - | 272620.3.peg.1108 or 272620.3.peg.1712 or 272620.3.peg.841 | -
3HAD6M8: 6-methyl-3-hydroxy-octanoyl-ACP hydro-lyase | 6-methyl-3-hydroxy-octanoyl-ACP => 6-methyl-trans-oct-2-enoyl-ACP + H2O | cytosol | - | 272620.3.peg.197 | -
EAR6M8x: 6-methyl-trans-oct-2-enoyl-ACPNAD+ oxidoreductase (A-specific) | 6-methyl-trans-oct-2-enoyl-ACP + H+ + NADH => 6-methyl-octanoyl-ACP + NAD+ | cytosol | - | 272620.3.peg.1308 | -
3OAS6M8: 6-methyl-octanoyl-ACPmalonyl-[acyl-carrier-protein] C-acyltransferase (decarboxylating) | 6-methyl-octanoyl-ACP + H+ + Malonyl-[acyl-carrier protein] => 8-methyl-3-oxo-decanoyl-ACP + acyl carrier protein + CO2 | cytosol | - | 272620.3.peg.1106 and 272620.3.peg.1110 | -
3OAR8M10: 8-methyl-3-oxo-decanoyl-ACPNADP+ oxidoreductase | 8-methyl-3-oxo-decanoyl-ACP + H+ + NADPH <=> 8-methyl-3-hydroxy-decanoyl-ACP + NADP+ | cytosol | - | 272620.3.peg.1108 or 272620.3.peg.1712 or 272620.3.peg.841 | -
3HAD8M10: 8-methyl-3-hydroxy-decanoyl-ACP hydro-lyase | 8-methyl-3-hydroxy-decanoyl-ACP => 8-methyl-trans-dec-2-enoyl-ACP + H2O | cytosol | - | 272620.3.peg.197 | -
EAR8M10x: 8-methyl-trans-dec-2-enoyl-ACPNAD+ oxidoreductase (A-specific) | 8-methyl-trans-dec-2-enoyl-ACP + H+ + NADH => 8-methyl-decanoyl-ACP + NAD+ | cytosol | - | 272620.3.peg.1308 | -
3OAS8M10: 8-methyl-decanoyl-ACPmalonyl-[acyl-carrier-protein] C-acyltransferase (decarboxylating) | 8-methyl-decanoyl-ACP + H+ + Malonyl-[acyl-carrier protein] => 10-methyl-3-oxo-dodecanoyl-ACP + acyl carrier protein + CO2 | cytosol | - | 272620.3.peg.1106 and 272620.3.peg.1110 | -
3OAR10M12: 10-methyl-3-oxo-dodecanoyl-ACPNADP+ oxidoreductase | 10-methyl-3-oxo-dodecanoyl-ACP + H+ + NADPH <=> 10-methyl-3-hydroxy-dodecanoyl-ACP + NADP+ | cytosol | - | 272620.3.peg.1108 or 272620.3.peg.1712 or 272620.3.peg.841 | -
3HAD10M12: 10-methyl-3-hydroxy-dodecanoyl-ACP hydro-lyase | 10-methyl-3-hydroxy-dodecanoyl-ACP => 10-methyl-trans-dodec-2-enoyl-ACP + H2O | cytosol | - | 272620.3.peg.197 | -
EAR10M12x: 10-methyl-trans-dodec-2-enoyl-ACPNAD+ oxidoreductase (A-specific) | 10-methyl-trans-dodec-2-enoyl-ACP + H+ + NADH => 10-methyl-dodecanoyl-ACP + NAD+ | cytosol | - | 272620.3.peg.1308 | -
3OAS10M12: 10-methyl-dodecanoyl-ACPmalonyl-[acyl-carrier-protein] C-acyltransferase (decarboxylating) | 10-methyl-dodecanoyl-ACP + H+ + Malonyl-[acyl-carrier protein] => 12-methyl-3-oxo-tetra-decanoyl-ACP + acyl carrier protein + CO2 | cytosol | - | 272620.3.peg.1106 and 272620.3.peg.1110 | -
3OAR12M14: 12-methyl-3-oxo-tetra-decanoyl-ACPNADP+ oxidoreductase | 12-methyl-3-oxo-tetra-decanoyl-ACP + H+ + NADPH <=> 12-methyl-3-hydroxy-tetra-decanoyl-ACP + NADP+ | cytosol | - | 272620.3.peg.1108 or 272620.3.peg.1712 or 272620.3.peg.841 | -
3HAD12M14: 12-methyl-3-hydroxy-tetra-decanoyl-ACP hydro-lyase | 12-methyl-3-hydroxy-tetra-decanoyl-ACP => 12-methyl-trans-tetra-dec-2-enoyl-ACP + H2O | cytosol | - | 272620.3.peg.197 | -
EAR12M14x: 12-methyl-trans-tetra-dec-2-enoyl-ACPNAD+ oxidoreductase (A-specific) | 12-methyl-trans-tetra-dec-2-enoyl-ACP + H+ + NADH => 12-methyl-tetra-decanoyl-ACP + NAD+ | cytosol | - | 272620.3.peg.1308 | -
3OAS12M14: 12-methyl-tetra-decanoyl-ACPmalonyl-[acyl-carrier-protein] C-acyltransferase (decarboxylating) | 12-methyl-tetra-decanoyl-ACP + H+ + Malonyl-[acyl-carrier protein] => 14-methyl-3-oxo-hexa-decanoyl-ACP + acyl carrier protein + CO2 | cytosol | - | 272620.3.peg.1106 and 272620.3.peg.1110 | -
3OAR14M16: 14-methyl-3-oxo-hexa-decanoyl-ACPNADP+ oxidoreductase | 14-methyl-3-oxo-hexa-decanoyl-ACP + H+ + NADPH <=> 14-methyl-3-hydroxy-hexa-decanoyl-ACP + NADP+ | cytosol | - | 272620.3.peg.1108 or 272620.3.peg.1712 or 272620.3.peg.841 | -
3HAD14M16: 14-methyl-3-hydroxy-hexa-decanoyl-ACP hydro-lyase | 14-methyl-3-hydroxy-hexa-decanoyl-ACP => 14-methyl-trans-hexa-dec-2-enoyl-ACP + H2O | cytosol | - | 272620.3.peg.197 | -
EAR14M16x: 14-methyl-trans-hexa-dec-2-enoyl-ACPNAD+ oxidoreductase (A-specific) | 14-methyl-trans-hexa-dec-2-enoyl-ACP + H+ + NADH => 14-methyl-hexa-decanoyl-ACP + NAD+ | cytosol | - | 272620.3.peg.1308 | -
ECOAH12: 3-hydroxyacyl-CoA dehydratase (3-hydroxyisobutyryl-CoA) | 2-Methylprop-2-enoyl-CoA + H2O => (S)-3-Hydroxyisobutyryl-CoA | cytosol | 4.2.1.17 | 272620.3.peg.2734 or 272620.3.peg.4373 | -
ECOAH9: 2-Methylprop-2-enoyl-CoA (2-Methylbut-2-enoyl-CoA) | 2-methylcrotonoyl-CoA(4-) + H2O <=> (2S,3S)-3-hydroxy-2-methylbutanoyl-CoA(4-) | cytosol | - | 272620.3.peg.2734 or 272620.3.peg.4373 | -
HACD9: 3-hydroxyacyl-CoA dehydrogenase (2-Methylacetoacetyl-CoA) | (2S,3S)-3-hydroxy-2-methylbutanoyl-CoA(4-) + NAD+ <=> 2-methylacetoacetyl-CoA(4-) + H+ + NADH | cytosol | 1.1.1.178, 1.1.1.35 | 272620.3.peg.2070 or 272620.3.peg.2734 or 272620.3.peg.4373 | -
FACOAL140: fatty-acid--CoA ligase (tetradecanoate) | ATP + CoA + tetradecanoate (n-C14:0) <=> AMP + Diphosphate + Tetradecanoyl-CoA (n-C14:0CoA) | cytosol | - | 272620.3.peg.2334 | -
FACOAL160: fatty-acid--CoA ligase (hexadecanoate) | ATP + CoA + Hexadecanoate (n-C16:0) <=> AMP + Palmitoyl-CoA (n-C16:0CoA) + Diphosphate | cytosol | 6.2.1.3 | 272620.3.peg.2334 | -
FACOAL161: Fatty-Acid- Coenzyme A Ligase (Hexadecenoate) | ATP + CoA + Hexadecenoate (n-C16:1) <=> AMP + Hexadecenoyl-CoA (n-C16:1CoA) + Diphosphate | cytosol | - | 272620.3.peg.2334 | -
FACOAL180: fatty-acid--CoA ligase (octadecanoate) | ATP + CoA + octadecanoate (n-C18:0) <=> AMP + Diphosphate + Stearoyl-CoA (n-C18:0CoA) | cytosol | 6.2.1.3 | 272620.3.peg.2334 | -
FACOAL181: fatty-acid--CoA ligase (octadecenoate) | ATP + CoA + octadecenoate (n-C18:1) <=> AMP + Octadecenoyl-CoA (n-C18:1CoA) + Diphosphate | cytosol | - | 272620.3.peg.2334 | -
FACOALAI15: fatty-acid--CoA ligase (ANTEISO15) | ATP + CoA + Fatty acid (Anteiso-C15:0) <=> fa4coa,Anteiso-C15:0 CoA Anteisopentadecanoyl-CoA + AMP + Diphosphate | cytosol | - | 272620.3.peg.2334 | -
FACOALAI17: fatty-acid--CoA ligase (ANTEISO17) | ATP + CoA + Fatty acid (Anteiso-C17:0) <=> fa12coa,Anteiso-C17:0 CoA Anteisoheptadecanoyl-CoA + AMP + Diphosphate | cytosol | - | 272620.3.peg.2334 | -
FACOALI14: fatty-acid--CoA ligase (ISO14) | ATP + CoA + Fatty acid (Iso-C14:0) <=> AMP + fa1coa,Iso-C14:0 CoA Isotetradecanoyl-CoA + Diphosphate | cytosol | - | 272620.3.peg.2334 | -
FACOALI15: fatty-acid--CoA ligase (ISO15) | ATP + CoA + Fatty acid (Iso-C15:0) <=> AMP + fa3coa,Iso-C15:0 CoA Isopentadecanoyl-CoA + Diphosphate | cytosol | - | 272620.3.peg.2334 | -
FACOALI16: fatty-acid--CoA ligase (ISO16) | ATP + CoA + Fatty acid (iso-C16:0) <=> AMP + fa6coa,Iso-C16:0 CoA Isohexadecanoyl-CoA + Diphosphate | cytosol | - | 272620.3.peg.2334 | -
FACOALI17: fatty-acid--CoA ligase (ISO17) | ATP + CoA + Fatty acid (Iso-C17:0) <=> AMP + fa11coa, Iso-C17:0 CoA Isoheptadecanoyl-CoA + Diphosphate | cytosol | - | 272620.3.peg.2334 | -
HACD1: 3-hydroxyacyl-CoA dehydrogenase (acetoacetyl-CoA) | Acetoacetyl-CoA + H+ + NADH <=> (S)-3-hydroxybutanoyl-CoA(4-) + NAD+ | cytosol | 1.1.1.35 | 272620.3.peg.2070 or 272620.3.peg.2734 or 272620.3.peg.4373 | -
ECOAH1: 3-hydroxyacyl-CoA dehydratase (3-hydroxybutanoyl-CoA) | (S)-3-hydroxybutanoyl-CoA(4-) <=> crotonoyl-CoA(4-) + H2O | cytosol | 4.2.1.150, 4.2.1.17, 4.2.1.55 | 272620.3.peg.2734 or 272620.3.peg.4373 | -
HACD2: 3-hydroxyacyl-CoA dehydrogenase (3-oxohexanoyl-CoA) | 3-Oxohexanoyl-CoA + H+ + NADH <=> (S)-3-Hydroxyhexanoyl-CoA + NAD+ | cytosol | 1.1.1.211, 1.1.1.35 | 272620.3.peg.2070 or 272620.3.peg.2734 or 272620.3.peg.4373 | -
ECOAH2: 3-hydroxyacyl-CoA dehydratase (3-hydroxyhexanoyl-CoA) | (S)-3-Hydroxyhexanoyl-CoA <=> H2O + trans-Hex-2-enoyl-CoA | cytosol | 4.2.1.17, 4.2.1.74 | 272620.3.peg.2734 or 272620.3.peg.4373 | -
HACD3: 3-hydroxyacyl-CoA dehydrogenase (3-oxooctanoyl-CoA) | 3-Oxooctanoyl-CoA + H+ + NADH <=> (S)-3-Hydroxyoctanoyl-CoA + NAD+ | cytosol | 1.1.1.211, 1.1.1.35 | 272620.3.peg.2070 or 272620.3.peg.2734 or 272620.3.peg.4373 | -
ECOAH3: 3-hydroxyacyl-CoA dehydratase (3-hydroxyoctanoyl-CoA) | (S)-3-Hydroxyoctanoyl-CoA <=> H2O + trans-Oct-2-enoyl-CoA | cytosol | 4.2.1.17, 4.2.1.74 | 272620.3.peg.2734 or 272620.3.peg.4373 | -
HACD4: 3-hydroxyacyl-CoA dehydrogenase (3-oxodecanoyl-CoA) | 3-Oxodecanoyl-CoA + H+ + NADH <=> (S)-3-Hydroxydecanoyl-CoA + NAD+ | cytosol | 1.1.1.211, 1.1.1.35 | 272620.3.peg.2070 or 272620.3.peg.2734 or 272620.3.peg.4373 | -
ECOAH4: 3-hydroxyacyl-CoA dehydratase (3-hydroxydecanoyl-CoA) | (S)-3-Hydroxydecanoyl-CoA <=> trans-Dec-2-enoyl-CoA + H2O | cytosol | 4.2.1.17, 4.2.1.74 | 272620.3.peg.2734 or 272620.3.peg.4373 | -
HACD5: 3-hydroxyacyl-CoA dehydrogenase (3-oxododecanoyl-CoA) | 3-Oxododecanoyl-CoA + H+ + NADH <=> (S)-3-Hydroxydodecanoyl-CoA + NAD+ | cytosol | 1.1.1.211, 1.1.1.35 | 272620.3.peg.2070 or 272620.3.peg.2734 or 272620.3.peg.4373 | -
ECOAH5: 3-hydroxyacyl-CoA dehydratase (3-hydroxydodecanoyl-CoA) | (S)-3-Hydroxydodecanoyl-CoA <=> trans-Dodec-2-enoyl-CoA + H2O | cytosol | 4.2.1.17, 4.2.1.74 | 272620.3.peg.2734 or 272620.3.peg.4373 | -
HACD6: 3-hydroxyacyl-CoA dehydrogenase (3-oxotetradecanoyl-CoA) | 3-Oxotetradecanoyl-CoA + H+ + NADH <=> (S)-3-Hydroxytetradecanoyl-CoA + NAD+ | cytosol | 1.1.1.211, 1.1.1.35 | 272620.3.peg.2070 or 272620.3.peg.2734 or 272620.3.peg.4373 | -
ECOAH6: 3-hydroxyacyl-CoA dehydratase (3-hydroxytetradecanoyl-CoA) | (S)-3-Hydroxytetradecanoyl-CoA <=> H2O + trans-Tetradec-2-enoyl-CoA | cytosol | 4.2.1.17, 4.2.1.74 | 272620.3.peg.2734 or 272620.3.peg.4373 | -
HACD7: 3-hydroxyacyl-CoA dehydrogenase (3-oxohexadecanoyl-CoA) | 3-oxopalmitoyl-CoA(4-) + H+ + NADH <=> (S)-3-Hydroxyhexadecanoyl-CoA + NAD+ | cytosol | 1.1.1.211, 1.1.1.35 | 272620.3.peg.2070 or 272620.3.peg.2734 or 272620.3.peg.4373 | -
ECOAH7: 3-hydroxyacyl-CoA dehydratase (3-hydroxyhexadecanoyl-CoA) | (S)-3-Hydroxyhexadecanoyl-CoA <=> H2O + trans-Hexadec-2-enoyl-CoA | cytosol | 4.2.1.17, 4.2.1.74 | 272620.3.peg.2734 or 272620.3.peg.4373 | -
HADPCOADH3: 3-hydroxyadipyl-CoA dehydrogenase (NADH) | (3S)-3-Hydroxyadipyl-CoA + NAD+ => H+ + NADH + 3-Oxoadipyl-CoA | cytosol | 1.1.1.157, 1.1.1.35 | 272620.3.peg.2070 or 272620.3.peg.2734 or 272620.3.peg.4373 | -
KAS14: beta-ketoacyl-ACP synthase | Acetyl-ACP + H+ + Malonyl-[acyl-carrier protein] => acyl carrier protein + Acetoacetyl-ACP + CO2 | cytosol | 2.3.1.-, 2.3.1.179, 2.3.1.180 | (272620.3.peg.1106 and 272620.3.peg.1110) or 272620.3.peg.2724 | -
3OAR40: 3-oxoacyl-[acyl-carrier-protein] reductase (n-C4:0) | Acetoacetyl-ACP + H+ + NADPH <=> (3R)-3-Hydroxyacyl-[acyl-carrier protein] + NADP+ | cytosol | 1.1.1.100 | 272620.3.peg.1108 or 272620.3.peg.1712 or 272620.3.peg.841 | -
3HAD40: 3-hydroxyacyl-[acyl-carrier-protein] dehydratase (n-C4:0) | (3R)-3-Hydroxyacyl-[acyl-carrier protein] => But-2-enoyl-[acyl-carrier protein] + H2O | cytosol | 4.2.1.58 | 272620.3.peg.1001 or 272620.3.peg.197 | -
EAR40x: enoyl-[acyl-carrier-protein] reductase (NADH) (n-C4:0) | But-2-enoyl-[acyl-carrier protein] + H+ + NADH => Butyryl-ACP (n-C4:0ACP) + NAD+ | cytosol | 2.3.1.- | 272620.3.peg.1308 | -
3OAS60: 3-oxoacyl-[acyl-carrier-protein] synthase (n-C6:0) | Butyryl-ACP (n-C4:0ACP) + H+ + Malonyl-[acyl-carrier protein] => 3-Oxohexanoyl-[acyl-carrier protein] + acyl carrier protein + CO2 | cytosol | 2.3.1.86 | (272620.3.peg.1106 and 272620.3.peg.1110) or 272620.3.peg.2724 | -
3OAR60: 3-oxoacyl-[acyl-carrier-protein] reductase (n-C6:0) | 3-Oxohexanoyl-[acyl-carrier protein] + H+ + NADPH <=> (R)-3-Hydroxyhexanoyl-[acyl-carrier protein] + NADP+ | cytosol | 1.1.1.100, 2.3.1.-, 2.3.1.85 | 272620.3.peg.1108 or 272620.3.peg.1712 or 272620.3.peg.841 | -
3HAD60: 3-hydroxyacyl-[acyl-carrier-protein] dehydratase (n-C6:0) | (R)-3-Hydroxyhexanoyl-[acyl-carrier protein] => H2O + trans-Hex-2-enoyl-[acyl-carrier protein] | cytosol | 2.3.1.-, 2.3.1.85, 2.3.1.86 | 272620.3.peg.1001 or 272620.3.peg.197 | -
EAR60x: enoyl-[acyl-carrier-protein] reductase (NADH) (n-C6:0) | H+ + NADH + trans-Hex-2-enoyl-[acyl-carrier protein] => Hexanoyl-ACP (n-C6:0ACP) + NAD+ | cytosol | 2.3.1.- | 272620.3.peg.1308 | -
3OAS80: 3-oxoacyl-[acyl-carrier-protein] synthase (n-C8:0) | H+ + Hexanoyl-ACP (n-C6:0ACP) + Malonyl-[acyl-carrier protein] => 3-Oxooctanoyl-[acyl-carrier protein] + acyl carrier protein + CO2 | cytosol | 2.3.1.86 | (272620.3.peg.1106 and 272620.3.peg.1110) or 272620.3.peg.2724 | -
3OAR80: 3-oxoacyl-[acyl-carrier-protein] reductase (n-C8:0) | 3-Oxooctanoyl-[acyl-carrier protein] + H+ + NADPH <=> (R)-3-Hydroxyoctanoyl-[acyl-carrier protein] + NADP+ | cytosol | 1.1.1.100, 2.3.1.-, 2.3.1.85 | 272620.3.peg.1108 or 272620.3.peg.1712 or 272620.3.peg.841 | -
3HAD80: 3-hydroxyacyl-[acyl-carrier-protein] dehydratase (n-C8:0) | (R)-3-Hydroxyoctanoyl-[acyl-carrier protein] => H2O + trans-Oct-2-enoyl-[acyl-carrier protein] | cytosol | 2.3.1.-, 2.3.1.85, 2.3.1.86 | 272620.3.peg.1001 or 272620.3.peg.197 | -
EAR80x: enoyl-[acyl-carrier-protein] reductase (NADH) (n-C8:0) | H+ + NADH + trans-Oct-2-enoyl-[acyl-carrier protein] => NAD+ + Octanoyl-ACP (n-C8:0ACP) | cytosol | 2.3.1.- | 272620.3.peg.1308 | -
3OAS100: 3-oxoacyl-[acyl-carrier-protein] synthase (n-C10:0) | H+ + Malonyl-[acyl-carrier protein] + Octanoyl-ACP (n-C8:0ACP) => 3-Oxodecanoyl-[acyl-carrier protein] + acyl carrier protein + CO2 | cytosol | 2.3.1.86 | (272620.3.peg.1106 and 272620.3.peg.1110) or 272620.3.peg.2724 | -
3OAR100: 3-oxoacyl-[acyl-carrier-protein] reductase (n-C10:0) | 3-Oxodecanoyl-[acyl-carrier protein] + H+ + NADPH <=> (R)-3-Hydroxydecanoyl-[acyl-carrier protein] + NADP+ | cytosol | 1.1.1.100, 2.3.1.-, 2.3.1.85 | 272620.3.peg.1108 or 272620.3.peg.1712 or 272620.3.peg.841 | -
3HAD100: 3-hydroxyacyl-[acyl-carrier-protein] dehydratase (n-C10:0) | (R)-3-Hydroxydecanoyl-[acyl-carrier protein] => H2O + trans-Dec-2-enoyl-[acyl-carrier protein] | cytosol | 2.3.1.-, 2.3.1.85, 2.3.1.86 | 272620.3.peg.1001 or 272620.3.peg.197 | -
EAR100x: enoyl-[acyl-carrier-protein] reductase (NADH) (n-C10:0) | H+ + NADH + trans-Dec-2-enoyl-[acyl-carrier protein] => Decanoyl-ACP (n-C10:0ACP) + NAD+ | cytosol | 2.3.1.- | 272620.3.peg.1308 | -
3OAS120: 3-oxoacyl-[acyl-carrier-protein] synthase (n-C12:0) | Decanoyl-ACP (n-C10:0ACP) + H+ + Malonyl-[acyl-carrier protein] => 3-Oxododecanoyl-[acyl-carrier protein] + acyl carrier protein + CO2 | cytosol | 2.3.1.86 | (272620.3.peg.1106 and 272620.3.peg.1110) or 272620.3.peg.2724 | -
3OAR120: 3-oxoacyl-[acyl-carrier-protein] reductase (n-C12:0) | 3-Oxododecanoyl-[acyl-carrier protein] + H+ + NADPH <=> (R)-3-Hydroxydodecanoyl-[acyl-carrier protein] + NADP+ | cytosol | 1.1.1.100, 2.3.1.-, 2.3.1.85 | 272620.3.peg.1108 or 272620.3.peg.1712 or 272620.3.peg.841 | -
3HAD120: 3-hydroxyacyl-[acyl-carrier-protein] dehydratase (n-C12:0) | (R)-3-Hydroxydodecanoyl-[acyl-carrier protein] => H2O + trans-Dodec-2-enoyl-[acyl-carrier protein] | cytosol | 2.3.1.-, 2.3.1.85, 2.3.1.86 | 272620.3.peg.1001 or 272620.3.peg.197 | -
EAR120x: enoyl-[acyl-carrier-protein] reductase (NADH) (n-C12:0) | H+ + NADH + trans-Dodec-2-enoyl-[acyl-carrier protein] => Dodecanoyl-ACP (n-C12:0ACP) + NAD+ | cytosol | 2.3.1.- | 272620.3.peg.1308 | -

Genes: 272620.3.peg.1001, 272620.3.peg.197, 272620.3.peg.1108, 272620.3.peg.1712, 272620.3.peg.841, 272620.3.peg.1106, 272620.3.peg.1110, 272620.3.peg.2724, 272620.3.peg.1308, 272620.3.peg.2734, 272620.3.peg.4373, 272620.3.peg.2334, 272620.3.peg.2070